Pathway: Sulfur cycle - Mycobacterium lentiflavum
KEGG pathway mlw01320
Organism: Mycobacterium lentiflavum (Prokaryotes > Bacteria > Actinomycetota > Mycobacterium)
Derived from the reference map by orthology, which does not show that the pathway is active here.
Class: Pathway map

Sulfur is one of the six most common chemical elements CHNOPS that constitute living organisms. This map shows a biogeochemical cycle of sulfur compounds and how different microorganisms are responsible for chemical transformations under different environments including atmospheric, hydrospheric and lithospheric environments. Details of chemical reactions and responsible enzymes are shown in map00920 for Sulfur metabolism. Here chemical transformations are represented by KEGG modules, including sulfur reduction from elemental sulfur to hydrogen sulfide by sulfur-reducing bacteria and archaea, sulfide oxidation from hydrogen sulfide to elemental sulfur by sulfur-oxidizing phototrophs, sulfur oxidataion from thiosulfate to sulfate by sulfur-oxidizing chemotrophs, dissimilatory sulfate reduction by sulfate-reducing bacteria and archaea, and assimilatory sulfate reduction by both prokaryotes and eukaryotes excluding animals.

Assimilatory sulfate reduction, sulfate => H2S (module M00176, complete in this genome)
(1) Sulfate => Adenylyl sulfate. ATP + Sulfate <=> Diphosphate + Adenylyl sulfate (R00529, EC 2.7.7.4). Catalysed by bifunctional enzyme CysN/CysC: cysC (MJO58_20385), cysC (MJO58_20970); sulfate adenylyltransferase subunit 2: cysD (MJO58_20390), cysD (MJO58_20965).
(2) Adenylyl sulfate => 3'-Phosphoadenylyl sulfate. ATP + Adenylyl sulfate <=> ADP + 3'-Phosphoadenylyl sulfate (R00509, EC 2.7.1.25). Catalysed by bifunctional enzyme CysN/CysC: cysC.
(3) 3'-Phosphoadenylyl sulfate => Sulfite. Thioredoxin + 3'-Phosphoadenylyl sulfate <=> Thioredoxin disulfide + Sulfite + Adenosine 3',5'-bisphosphate (R02021, EC 1.8.4.8). Catalysed by phosphoadenosine phosphosulfate reductase: MJO58_18655.
(4) Sulfite => Hydrogen sulfide. Hydrogen sulfide + 3 NADP+ + 3 H2O <=> Sulfite + 3 NADPH + 3 H+ (R00858, EC 1.8.1.2). Catalysed by sulfite reductase (NADPH) flavoprotein alpha-component: MJO58_18210, MJO58_24615. Alternatively: Hydrogen sulfide + 6 Oxidized ferredoxin + 3 H2O <=> Sulfite + 6 Reduced ferredoxin + 6 H+ (R00859, EC 1.8.7.1). Catalysed by sulfite reductase (ferredoxin): MJO58_18650.

Further reactions
- Hydrogen sulfide => L-Cysteine. O-Acetyl-L-serine + Hydrogen sulfide <=> L-Cysteine + Acetate (R00897, EC 2.5.1.47). Catalysed by cysteine synthase: cysK (MJO58_18325).

Modules complete in this genome
- Cysteine biosynthesis, serine => cysteine (M00021)
- Assimilatory sulfate reduction, sulfate => H2S (M00176)
